One subsystem of bin39_SPAdes_re-assembly_contigs.fa_assembly.RAST.mdl (vicru93/Community-scale-metabolic-modelling-in-AD), a genome-scale metabolic model of an organism or community that the file does not name: 10 reactions and 26 genes.
The model file names no subsystems; reactions are grouped by the subsystem or pathway that their identifiers have in BiGG, VMH, KEGG or MetaCyc, so a group may be only a fragment of its pathway.

1. UTP:D-Tagatose 6-phosphate 1-phosphotransferase, EC 2.7.1.11
   UTP + D-Tagatose 6-phosphate -> UDP + H+ + D-Tagatose 1,6-biphosphate  (cytosol)
   Genes: bin39_SPAdes_re-assembly_contigs.fa_assembly.RAST.CDS.336_mRNA and bin39_SPAdes_re-assembly_contigs.fa_assembly.RAST.CDS.191 and bin39_SPAdes_re-assembly_contigs.fa_assembly.RAST.CDS.1619 and bin39_SPAdes_re-assembly_contigs.fa_assembly.RAST.CDS.1619_mRNA and bin39_SPAdes_re-assembly_contigs.fa_assembly.RAST.CDS.191_mRNA and bin39_SPAdes_re-assembly_contigs.fa_assembly.RAST.CDS.336 and bin39_SPAdes_re-assembly_contigs.fa_assembly.RAST.CDS.1104 and bin39_SPAdes_re-assembly_contigs.fa_assembly.RAST.CDS.1104_mRNA

2. ATP:D-tagatose-6-phosphate 1-phosphotransferase, EC 2.7.1.144, 2.7.1.56, 2.7.1.11
   ATP + D-Tagatose 6-phosphate <-> ADP + H+ + D-Tagatose 1,6-biphosphate  (cytosol)
   Genes: bin39_SPAdes_re-assembly_contigs.fa_assembly.RAST.CDS.336_mRNA and bin39_SPAdes_re-assembly_contigs.fa_assembly.RAST.CDS.191 and bin39_SPAdes_re-assembly_contigs.fa_assembly.RAST.CDS.1619 and bin39_SPAdes_re-assembly_contigs.fa_assembly.RAST.CDS.1619_mRNA and bin39_SPAdes_re-assembly_contigs.fa_assembly.RAST.CDS.191_mRNA and bin39_SPAdes_re-assembly_contigs.fa_assembly.RAST.CDS.336 and bin39_SPAdes_re-assembly_contigs.fa_assembly.RAST.CDS.1104 and bin39_SPAdes_re-assembly_contigs.fa_assembly.RAST.CDS.1104_mRNA

3. ITP:D-Tagatose 6-phosphate 1-phosphotransferase, EC 2.7.1.11
   ITP + D-Tagatose 6-phosphate <-> H+ + IDP + D-Tagatose 1,6-biphosphate  (cytosol)
   Genes: bin39_SPAdes_re-assembly_contigs.fa_assembly.RAST.CDS.336_mRNA and bin39_SPAdes_re-assembly_contigs.fa_assembly.RAST.CDS.191 and bin39_SPAdes_re-assembly_contigs.fa_assembly.RAST.CDS.1619 and bin39_SPAdes_re-assembly_contigs.fa_assembly.RAST.CDS.1619_mRNA and bin39_SPAdes_re-assembly_contigs.fa_assembly.RAST.CDS.191_mRNA and bin39_SPAdes_re-assembly_contigs.fa_assembly.RAST.CDS.336 and bin39_SPAdes_re-assembly_contigs.fa_assembly.RAST.CDS.1104 and bin39_SPAdes_re-assembly_contigs.fa_assembly.RAST.CDS.1104_mRNA

4. CTP:D-Tagatose 6-phosphate 1-phosphotransferase, EC 2.7.1.11
   CTP + D-Tagatose 6-phosphate -> H+ + CDP + D-Tagatose 1,6-biphosphate  (cytosol)
   Genes: bin39_SPAdes_re-assembly_contigs.fa_assembly.RAST.CDS.336_mRNA and bin39_SPAdes_re-assembly_contigs.fa_assembly.RAST.CDS.191 and bin39_SPAdes_re-assembly_contigs.fa_assembly.RAST.CDS.1619 and bin39_SPAdes_re-assembly_contigs.fa_assembly.RAST.CDS.1619_mRNA and bin39_SPAdes_re-assembly_contigs.fa_assembly.RAST.CDS.191_mRNA and bin39_SPAdes_re-assembly_contigs.fa_assembly.RAST.CDS.336 and bin39_SPAdes_re-assembly_contigs.fa_assembly.RAST.CDS.1104 and bin39_SPAdes_re-assembly_contigs.fa_assembly.RAST.CDS.1104_mRNA

5. UDPglucose 4-epimerase, EC 5.1.3.2
   UDP-glucose <-> UDP-galactose  (cytosol)
   Genes: bin39_SPAdes_re-assembly_contigs.fa_assembly.RAST.CDS.62_mRNA and bin39_SPAdes_re-assembly_contigs.fa_assembly.RAST.CDS.733_mRNA and bin39_SPAdes_re-assembly_contigs.fa_assembly.RAST.CDS.62 and bin39_SPAdes_re-assembly_contigs.fa_assembly.RAST.CDS.733

6. N-Acetyl-D-galactosamine 6-phosphate amidohydrolase, EC 3.5.1.25
   H2O + N-Acetyl-D-galactosamine 6-phosphate <-> Acetate + D-Galactosamine 6-phosphate  (cytosol)
   Genes: bin39_SPAdes_re-assembly_contigs.fa_assembly.RAST.CDS.36_mRNA and bin39_SPAdes_re-assembly_contigs.fa_assembly.RAST.CDS.36

7. Lactose galactohydrolase, EC 3.2.1.23, 3.2.1.108
   H2O + LACT <-> Galactose + ALPHA-D-GLUCOSE  (cytosol)
   Genes: bin39_SPAdes_re-assembly_contigs.fa_assembly.RAST.CDS.83 and bin39_SPAdes_re-assembly_contigs.fa_assembly.RAST.CDS.1563_mRNA and bin39_SPAdes_re-assembly_contigs.fa_assembly.RAST.CDS.131 and bin39_SPAdes_re-assembly_contigs.fa_assembly.RAST.CDS.715 and bin39_SPAdes_re-assembly_contigs.fa_assembly.RAST.CDS.1563 and bin39_SPAdes_re-assembly_contigs.fa_assembly.RAST.CDS.715_mRNA and bin39_SPAdes_re-assembly_contigs.fa_assembly.RAST.CDS.83_mRNA and bin39_SPAdes_re-assembly_contigs.fa_assembly.RAST.CDS.131_mRNA

8. ATP:D-galactose 1-phosphotransferase, EC 2.7.1.6
   ATP + Galactose -> ADP + H+ + D-Galactose 1-phosphate  (cytosol)
   Genes: bin39_SPAdes_re-assembly_contigs.fa_assembly.RAST.CDS.416_mRNA and bin39_SPAdes_re-assembly_contigs.fa_assembly.RAST.CDS.416

9. ATP:D-galactose 1-phosphotransferase, EC 2.7.1.6
   ATP + alpha-D-Galactose <-> ADP + H+ + D-Galactose 1-phosphate  (cytosol)
   Genes: bin39_SPAdes_re-assembly_contigs.fa_assembly.RAST.CDS.416_mRNA and bin39_SPAdes_re-assembly_contigs.fa_assembly.RAST.CDS.416

10. D-galactose 1-epimerase
   Galactose <-> alpha-D-Galactose  (cytosol)
   Genes: bin39_SPAdes_re-assembly_contigs.fa_assembly.RAST.CDS.587 and bin39_SPAdes_re-assembly_contigs.fa_assembly.RAST.CDS.587_mRNA

Subsystem: Galactose metabolism